One subsystem of Hyphomicrobium-nitrativorans (paromita98/RECONSTRUCTION-OF-GENOME-SCALE-METABOLIC-MODEL), a genome-scale metabolic model of Hyphomicrobium nitrativorans: 12 reactions and 9 genes.

1. (S)-malate:NAD+ oxidoreductase, EC 1.1.1.37
   NAD + L-Malate <=> H+ + NADH + Oxaloacetate  (cytosol)
   Genes: NC_022997_1_500410_501351
   KEGG R00342; MetaNetX MNXR101439

2. (S)-2-Methyl-3-oxopropanoyl-CoA:pyruvate carboxyltransferase, EC 2.1.3.1
   Pyruvate + D-methylmalonyl-CoA <=> Oxaloacetate + Propionyl-CoA  (cytosol)
   Genes: NC_022997_1_221908_220376
   KEGG R00930; MetaNetX MNXR106756

3. Propanoyl-CoA: succinate CoA-transferase, EC 2.8.3.27
   Succinate + Propionyl-CoA <=> Succinyl-CoA + Propionate  (cytosol)
   MetaNetX MNXR123152

4. (R)-Methylmalonyl-CoA CoA-carbonylmutase, EC 5.4.99.2
   L-methylmalonyl-CoA <=> Succinyl-CoA  (cytosol)
   Genes: NC_022997_1_3119867_3121738 and (NC_022997_1_3121833_3123974 or NC_022997_1_3638738_3640666)
   KEGG R00833; MetaNetX MNXR101661

5. (S)-malate hydro-lyase (fumarate-forming), EC 4.2.1.2
   L-Malate <=> H2O + Fumarate  (cytosol)
   Genes: NC_022997_1_3262316_3260946
   KEGG R01082; MetaNetX MNXR99705

6. fumarate reductase, EC 1.3.5.1
   Fumarate + Menaquinol 8 => Succinate + Menaquinone 8  (cytosol)
   Genes: NC_022997_1_384419_382635 or NC_022997_1_496259_496945

7. fumarate reductase complex (i.e. FRD, involved in anaerobic respiration, repressed in aerobic respiration), EC 1.3.5.1
   Succinate + Ubiquinone-8 => Fumarate + Ubiquinol-8  (cytosol)
   Genes: NC_022997_1_384419_382635 or NC_022997_1_496259_496945

8. fumarate reductase, EC 1.3.5.1
   Fumarate + 2-Demethylmenaquinol 8 => Succinate + 2-Demethylmenaquinone 8  (cytosol)
   Genes: NC_022997_1_384419_382635 or NC_022997_1_496259_496945

9. Succinic dehydrogenase, EC 1.3.5.1
   Succinate + Ubiquinone-6 => Fumarate + Ubiquinol-6  (cytosol)
   Genes: NC_022997_1_384419_382635 or NC_022997_1_496259_496945

10. succinate dehydrogenase (menaquinol 7:0 proton), EC 1.3.5.1
   Fumarate [cytosol] + mql7 [extracellular space] <=> Succinate [cytosol] + Menaquinone 7 [extracellular space]
   Genes: NC_022997_1_384419_382635 or NC_022997_1_496259_496945

11. succinate dehydrogenase (methylmenaquinol 7: 0proton), EC 1.3.5.1
   Fumarate [cytosol] + methymenaquinol 7 [extracellular space] => Succinate [cytosol] + methylmenaquinone 7 [extracellular space]
   Genes: NC_022997_1_384419_382635 or NC_022997_1_496259_496945

12. Methylmalonyl-CoA epimerase, EC 5.1.99.1
   L-methylmalonyl-CoA <=> D-methylmalonyl-CoA  (cytosol)
   Genes: NC_022997_1_3320912_3320514
   KEGG R02765; MetaNetX MNXR101657

Genes: NC_022997_1_500410_501351, NC_022997_1_3119867_3121738, NC_022997_1_3121833_3123974, NC_022997_1_3638738_3640666, NC_022997_1_221908_220376, NC_022997_1_3262316_3260946, NC_022997_1_3320912_3320514, NC_022997_1_384419_382635, NC_022997_1_496259_496945

Subsystem: pyruvate fermentation to propanoate I